EMBL GEMs Roseburia intestinalis L1 82: Glycine and Serine Metabolism
Organism: Roseburia intestinalis L1 82
9 reactions and 9 genes.
The model file names no subsystems; reactions are grouped by the subsystem or pathway that their identifiers have in BiGG, VMH, KEGG or MetaCyc, so a group may be only a fragment of its pathway.

reaction | equation | compartment | EC | gene rule | PMID
D-serine dehydrogenase | NADP+ + D-Serine <=> 2-Aminomalonate semialdehyde + H+ + NADPH | cytosol | - | WP_044999491.1 | -
L-serine dehydrogenase | NADP+ + L-Serine <=> 2-Aminomalonate semialdehyde + H+ + NADPH | cytosol | 1.1.1.276 | WP_044999491.1 | -
Glycerate kinase | ATP + (R)-Glycerate => D-Glycerate 2-phosphate + ADP + H+ | cytosol | 2.7.1.31 | WP_044998931.1 | -
Phosphoglycerate dehydrogenase | 3-Phospho-D-glycerate + NAD+ => 3-Phosphohydroxypyruvate + H+ + NADH | cytosol | 1.1.1.95 | WP_006856994.1 | -
Phosphoserine transaminase | 3-Phosphohydroxypyruvate + L-Glutamate => 2-Oxoglutarate + O-Phospho-L-serine | cytosol | 2.6.1.52 | - | -
Phosphoserine phosphatase (L-serine) | H2O + O-Phospho-L-serine => Phosphate + L-Serine | cytosol | 3.1.3.3 | WP_006856317.1 or WP_006858553.1 | -
Glycine hydroxymethyltransferase, reversible | L-Serine + 5,6,7,8-Tetrahydrofolate <=> Glycine + H2O + 5,10-Methylenetetrahydrofolate | cytosol | 2.1.2.1 | WP_006856449.1 | -
Glycine C-acetyltransferase | Acetyl-CoA + Glycine <=> L-2-Amino-3-oxobutanoate + CoA | cytosol | 2.3.1.37 | - | -
L-serine deaminase | L-Serine => Ammonium + Pyruvate | cytosol | 4.3.1.19 | WP_044999444.1 or (WP_006857222.1 and WP_006857223.1) | -